Pathway: Biosynthesis of cofactors - Betaproteobacteria bacterium GR16-43 (part 2 of 2)
KEGG pathway beba01240
Organism: Betaproteobacteria bacterium GR16-43 (Prokaryotes > Bacteria > Betaproteobacteria > unclassified Betaproteobacteria)
Projected from a reference pathway through KEGG orthologs, so not all of it need apply to this organism.

Ubiquinone biosynthesis, prokaryotes, chorismate (+ polyprenyl-PP) => ubiquinol (module M00117, partly present):
3) 4-Hydroxy-3-polyprenylbenzoate => 2-Polyprenylphenol. Reaction R04985. No gene is listed for this step.
4) 2-Polyprenylphenol => 2-Polyprenyl-6-hydroxyphenol. 2-Polyprenylphenol + NADPH + H+ + Oxygen <=> 2-Polyprenyl-6-hydroxyphenol + NADP+ + H2O (R08768, EC 1.14.13.240). Catalysed by 2-polyprenylphenol 6-hydroxylase: BWI17_03115.
5) 2-Polyprenyl-6-hydroxyphenol => 2-Polyprenyl-6-methoxyphenol. 2-Polyprenyl-6-hydroxyphenol + S-Adenosyl-L-methionine <=> 2-Polyprenyl-6-methoxyphenol + S-Adenosyl-L-homocysteine (R08769, EC 2.1.1.222). Catalysed by 2-polyprenyl-6-hydroxyphenyl methylase / 3-demethylubiquinone-9 3-methyltransferase: BWI17_13620.
6) 2-Polyprenyl-6-methoxyphenol => 2-Methoxy-6-all-trans-polyprenyl-1,4-benzoquinol. 2-Polyprenyl-6-methoxyphenol + Oxygen <=> 2-Methoxy-6-all-trans-polyprenyl-1,4-benzoquinol + H2O (R12658, EC 1.14.13.-). Catalysed by 2-octaprenyl-6-methoxyphenol hydroxylase: BWI17_03120.
7) 2-Methoxy-6-all-trans-polyprenyl-1,4-benzoquinol => 5-Methoxy-2-methyl-3-(all-trans-polyprenyl)benzene-1,4-diol. S-Adenosyl-L-methionine + 2-Methoxy-6-all-trans-polyprenyl-1,4-benzoquinol <=> S-Adenosyl-L-homocysteine + 5-Methoxy-2-methyl-3-(all-trans-polyprenyl)benzene-1,4-diol (R09737, EC 2.1.1.201). Catalysed by demethylmenaquinone methyltransferase / 2-methoxy-6-polyprenyl-1,4-benzoquinol methylase: BWI17_06385.
8) 5-Methoxy-2-methyl-3-(all-trans-polyprenyl)benzene-1,4-diol => 3-Demethylubiquinol. 5-Methoxy-2-methyl-3-(all-trans-polyprenyl)benzene-1,4-diol + Reduced acceptor + Oxygen <=> 3-Demethylubiquinol + Acceptor + H2O (R12067, EC 1.14.99.60). Catalysed by 3-demethoxyubiquinol 3-hydroxylase: BWI17_03055.
9) 3-Demethylubiquinol => Ubiquinol. S-Adenosyl-L-methionine + 3-Demethylubiquinol <=> S-Adenosyl-L-homocysteine + Ubiquinol (R12657, EC 2.1.1.64). Catalysed by 2-polyprenyl-6-hydroxyphenyl methylase / 3-demethylubiquinone-9 3-methyltransferase: BWI17_13620.

De novo pyrimidine biosynthesis, glutamine (+ PRPP) => UMP (module M00051, partly present):
1) L-Glutamine => Carbamoyl phosphate. 2 ATP + L-Glutamine + HCO3- + H2O <=> 2 ADP + Orthophosphate + L-Glutamate + Carbamoyl phosphate (R00575, EC 6.3.5.5). Catalysed by carbamoyl-phosphate synthase large subunit: carB (BWI17_09910); carbamoyl-phosphate synthase small subunit: BWI17_09905.
2) Carbamoyl phosphate => N-Carbamoyl-L-aspartate. Carbamoyl phosphate + L-Aspartate <=> Orthophosphate + N-Carbamoyl-L-aspartate (R01397, EC 2.1.3.2). Catalysed by aspartate carbamoyltransferase catalytic subunit: BWI17_01785, BWI17_05960.
3) N-Carbamoyl-L-aspartate => (S)-Dihydroorotate. (S)-Dihydroorotate + H2O <=> N-Carbamoyl-L-aspartate (R01993, EC 3.5.2.3). Catalysed by dihydroorotase: BWI17_01580, BWI17_05965, BWI17_15130.
4) (S)-Dihydroorotate => Orotate. (S)-Dihydroorotate + Quinone <=> Orotate + Hydroquinone (R01868, EC 1.3.5.2). Catalysed by dihydroorotate dehydrogenase: BWI17_13235.
5) Orotate + 5-Phospho-alpha-D-ribose 1-diphosphate => Orotidine 5'-phosphate. Orotidine 5'-phosphate + Diphosphate <=> Orotate + 5-Phospho-alpha-D-ribose 1-diphosphate (R01870, EC 2.4.2.10). Catalysed by orotate phosphoribosyltransferase: BWI17_06175.
6) Orotidine 5'-phosphate => UMP. Orotidine 5'-phosphate <=> UMP + CO2 (R00965, EC 4.1.1.23). Catalysed by orotidine-5'-phosphate decarboxylase: BWI17_13695.

NAD biosynthesis, tryptophan => quinolinate => NAD (module M00912, partly present):
1) L-Tryptophan => L-Formylkynurenine. L-Tryptophan + Oxygen <=> L-Formylkynurenine (R00678, EC 1.13.11.11). Catalysed by tryptophan 2,3-dioxygenase: BWI17_07425.
2) L-Formylkynurenine => L-Kynurenine. L-Formylkynurenine + H2O <=> Formate + L-Kynurenine (R01959, EC 3.5.1.9). Catalysed by arylformamidase: BWI17_00070.
3) L-Kynurenine => 3-Hydroxy-L-kynurenine. Reaction R01960. No gene is listed for this step.
4) 3-Hydroxy-L-kynurenine => 3-Hydroxyanthranilate. 3-Hydroxy-L-kynurenine + H2O <=> 3-Hydroxyanthranilate + L-Alanine (R02668, EC 3.7.1.3). Catalysed by kynureninase: BWI17_19630.
5) 3-Hydroxyanthranilate => 2-Amino-3-carboxymuconate semialdehyde. Reaction R02665. No gene is listed for this step.
6) 2-Amino-3-carboxymuconate semialdehyde => Quinolinate. Quinolinate + H2O <=> 2-Amino-3-carboxymuconate semialdehyde (R04293). Non-enzymatic.
7) Quinolinate => Nicotinate D-ribonucleotide. Nicotinate D-ribonucleotide + Diphosphate + CO2 <=> Quinolinate + 5-Phospho-alpha-D-ribose 1-diphosphate (R03348, EC 2.4.2.19). Catalysed by nicotinate-nucleotide pyrophosphorylase (carboxylating): BWI17_02245, BWI17_14990.
8) Nicotinate D-ribonucleotide => Deamino-NAD+. ATP + Nicotinate D-ribonucleotide <=> Diphosphate + Deamino-NAD+ (R03005, EC 2.7.7.18). Catalysed by nicotinate-nucleotide adenylyltransferase: BWI17_04515.
9) Deamino-NAD+ => NAD+. ATP + Deamino-NAD+ + L-Glutamine + H2O <=> AMP + Diphosphate + NAD+ + L-Glutamate (R00257, EC 6.3.5.1). Catalysed by NAD+ synthase (glutamine-hydrolysing): BWI17_13740.

Thiamine biosynthesis, prokaryotes, AIR (+ DXP/tyrosine) => TMP/TPP (module M00127, partly present):
1) Sulfur-carrier protein => Adenylyl-[sulfur-carrier protein]. Reaction R07459. No gene is listed for this step.
2) Adenylyl-[sulfur-carrier protein] => Thiocarboxy-[sulfur-carrier protein]. Reaction R07461. No gene is listed for this step.
3) New starting compound: L-Tyrosine => Iminoglycine. Reaction R10246. No gene is listed for this step.
4) 1-Deoxy-D-xylulose 5-phosphate + Iminoglycine + Thiocarboxy-[sulfur-carrier protein] => 2-[(2R,5Z)-2-Carboxy-4-methylthiazol-5(2H)-ylidene]ethyl phosphate. 1-Deoxy-D-xylulose 5-phosphate + Iminoglycine + Thiocarboxy-[sulfur-carrier protein] <=> 2-[(2R,5Z)-2-Carboxy-4-methylthiazol-5(2H)-ylidene]ethyl phosphate + Sulfur-carrier protein + 2 H2O (R10247, EC 2.8.1.10). Catalysed by thiazole synthase: BWI17_04865.
5) 2-[(2R,5Z)-2-Carboxy-4-methylthiazol-5(2H)-ylidene]ethyl phosphate => 2-(2-Carboxy-4-methylthiazol-5-yl)ethyl phosphate. Reaction R09977. No gene is listed for this step.
6) New starting compound: Aminoimidazole ribotide => 4-Amino-2-methyl-5-(phosphooxymethyl)pyrimidine. Aminoimidazole ribotide + S-Adenosyl-L-methionine <=> 4-Amino-2-methyl-5-(phosphooxymethyl)pyrimidine + 5'-Deoxyadenosine + L-Methionine + Formate + CO (R03472, EC 4.1.99.17). Catalysed by phosphomethylpyrimidine synthase: BWI17_05040.
7) 4-Amino-2-methyl-5-(phosphooxymethyl)pyrimidine => 4-Amino-5-hydroxymethyl-2-methylpyrimidine diphosphate. ATP + 4-Amino-2-methyl-5-(phosphooxymethyl)pyrimidine <=> ADP + 4-Amino-5-hydroxymethyl-2-methylpyrimidine diphosphate (R04509, EC 2.7.4.7). Catalysed by hydroxymethylpyrimidine/phosphomethylpyrimidine kinase: BWI17_05105.
8) 4-Amino-5-hydroxymethyl-2-methylpyrimidine diphosphate + 2-(2-Carboxy-4-methylthiazol-5-yl)ethyl phosphate => Thiamin monophosphate. 4-Amino-5-hydroxymethyl-2-methylpyrimidine diphosphate + 2-(2-Carboxy-4-methylthiazol-5-yl)ethyl phosphate <=> Thiamin monophosphate + Diphosphate + CO2 (R10712, EC 2.5.1.3). Catalysed by thiamine-phosphate pyrophosphorylase: BWI17_05110.
9) Thiamin monophosphate => Thiamin diphosphate. ATP + Thiamin monophosphate <=> ADP + Thiamin diphosphate (R00617, EC 2.7.4.16). Catalysed by thiamine-monophosphate kinase: BWI17_18865.

Pyridoxal phosphate biosynthesis, erythrose-4P => pyridoxal-P (module M00124, partly present):
1) D-Erythrose 4-phosphate <=> 4-Phospho-D-erythronate. Reaction R01825. No gene is listed for this step.
2) 4-Phospho-D-erythronate <=> 2-Oxo-3-hydroxy-4-phosphobutanoate. Reaction R04210. No gene is listed for this step.
3) 2-Oxo-3-hydroxy-4-phosphobutanoate <=> O-Phospho-4-hydroxy-L-threonine. O-Phospho-4-hydroxy-L-threonine + 2-Oxoglutarate <=> 2-Oxo-3-hydroxy-4-phosphobutanoate + L-Glutamate (R05085, EC 2.6.1.52). Catalysed by phosphoserine aminotransferase: BWI17_13640.
4) O-Phospho-4-hydroxy-L-threonine => 2-Amino-3-oxo-4-phosphonooxybutyrate. O-Phospho-4-hydroxy-L-threonine + NAD+ <=> 2-Amino-3-oxo-4-phosphonooxybutyrate + NADH + H+ (R05681, EC 1.1.1.262). Catalysed by 4-hydroxythreonine-4-phosphate dehydrogenase: BWI17_03150.
5) 2-Amino-3-oxo-4-phosphonooxybutyrate => 3-Amino-2-oxopropyl phosphate. 2-Amino-3-oxo-4-phosphonooxybutyrate <=> 3-Amino-2-oxopropyl phosphate + CO2 (R07406, EC 1.1.1.262). Catalysed by 4-hydroxythreonine-4-phosphate dehydrogenase: BWI17_03150.
6) 3-Amino-2-oxopropyl phosphate => Pyridoxine phosphate. 3-Amino-2-oxopropyl phosphate + 1-Deoxy-D-xylulose 5-phosphate <=> Pyridoxine phosphate + Orthophosphate + 2 H2O (R05838, EC 2.6.99.2). Catalysed by pyridoxine 5-phosphate synthase: BWI17_15370.
7) Pyridoxine phosphate => Pyridoxal phosphate. Pyridoxine phosphate + Oxygen <=> Hydrogen peroxide + Pyridoxal phosphate (R00278, EC 1.4.3.5). Catalysed by pyridoxamine 5'-phosphate oxidase: BWI17_22260.

Pantothenate biosynthesis, valine/L-aspartate => pantothenate (module M00119, partly present):
1) L-Valine <=> 3-Methyl-2-oxobutanoic acid. L-Valine + 2-Oxoglutarate <=> 3-Methyl-2-oxobutanoic acid + L-Glutamate (R01214, EC 2.6.1.42). Catalysed by branched-chain amino acid aminotransferase: BWI17_12560.
2) 3-Methyl-2-oxobutanoic acid => 2-Dehydropantoate. 5,10-Methylenetetrahydrofolate + 3-Methyl-2-oxobutanoic acid + H2O <=> Tetrahydrofolate + 2-Dehydropantoate (R01226, EC 2.1.2.11). Catalysed by 3-methyl-2-oxobutanoate hydroxymethyltransferase: BWI17_00250.
3) 2-Dehydropantoate => (R)-Pantoate. (R)-Pantoate + NADP+ <=> 2-Dehydropantoate + NADPH + H+ (R02472, EC 1.1.1.169). Catalysed by 2-dehydropantoate 2-reductase: BWI17_10260, BWI17_11065, BWI17_13850.
4) New starting compound: L-Aspartate => beta-Alanine. Reaction R00489. No gene is listed for this step.
5) (R)-Pantoate + beta-Alanine => Pantothenate. ATP + (R)-Pantoate + beta-Alanine <=> AMP + Diphosphate + Pantothenate (R02473, EC 6.3.2.1). Catalysed by pantoate--beta-alanine ligase: BWI17_00245.

Further reactions:
* Uroporphyrinogen III => Precorrin 2. 2 S-Adenosyl-L-methionine + Uroporphyrinogen III <=> 2 S-Adenosyl-L-homocysteine + Precorrin 2 (R03194, EC 2.1.1.107). Catalysed by uroporphyrin-III C-methyltransferase: BWI17_00015, BWI17_13295; uroporphyrin-III C-methyltransferase: BWI17_05825.
* Sirohydrochlorin => Cobalt-sirohydrochlorin. Sirohydrochlorin + Cobalt ion <=> Cobalt-sirohydrochlorin + 2 H+ (R05807, EC 4.99.1.3). Catalysed by sirohydrochlorin cobaltochelatase: BWI17_00410.
* 1,4-Dihydroxy-2-naphthoyl-CoA => 1,4-Dihydroxy-2-naphthoate. 1,4-Dihydroxy-2-naphthoyl-CoA + H2O <=> 1,4-Dihydroxy-2-naphthoate + CoA (R07262, EC 3.1.2.28). Catalysed by 1,4-dihydroxy-2-naphthoyl-CoA hydrolase: BWI17_15155.
* 1,4-Dihydroxy-2-naphthoate + all-trans-Polyprenyl diphosphate => Demethylmenaquinol. all-trans-Polyprenyl diphosphate + 1,4-Dihydroxy-2-naphthoate <=> Demethylmenaquinol + Diphosphate + CO2 (R10757, EC 2.5.1.74). Catalysed by 1,4-dihydroxy-2-naphthoate polyprenyltransferase: BWI17_13490.
* Demethylmenaquinol => Menaquinol. Demethylmenaquinol + S-Adenosyl-L-methionine <=> Menaquinol + S-Adenosyl-L-homocysteine (R09736, EC 2.1.1.163). Catalysed by demethylmenaquinone methyltransferase / 2-methoxy-6-polyprenyl-1,4-benzoquinol methylase: BWI17_06385.
* Cob(II)yrinate a,c diamide => Adenosyl cobyrinate a,c diamide. 2 ATP + 2 Cob(II)yrinate a,c diamide + [Reduced NADPH---hemoprotein reductase] <=> 2 Triphosphate + 2 Adenosyl cobyrinate a,c diamide + [Oxidized NADPH---hemoprotein reductase] (R12184, EC 2.5.1.17). Catalysed by cob(I)alamin adenosyltransferase: BWI17_12680.
* Adenosyl cobyrinate hexaamide => Adenosyl cobinamide. ATP + Adenosyl cobyrinate hexaamide + (R)-1-Aminopropan-2-ol <=> ADP + Orthophosphate + Adenosyl cobinamide (R07302, EC 6.3.1.10). Catalysed by adenosylcobinamide-phosphate synthase: BWI17_19920.
* Adenosyl cobyrinate hexaamide => Adenosyl cobinamide phosphate. Adenosyl cobyrinate hexaamide + D-1-Aminopropan-2-ol O-phosphate + ATP <=> Adenosyl cobinamide phosphate + ADP + Orthophosphate (R06529, EC 6.3.1.10). Catalysed by adenosylcobinamide-phosphate synthase: BWI17_19920.
* Coproporphyrin III => Fe-coproporphyrin III. Fe-coproporphyrin III + 2 H+ <=> Coproporphyrin III + Fe2+ (R11329, EC 4.99.1.9). Catalysed by protoporphyrin/coproporphyrin ferrochelatase: BWI17_18990.
* D-Glucose 1-phosphate => UDP-glucose. UTP + D-Glucose 1-phosphate <=> Diphosphate + UDP-glucose (R00289, EC 2.7.7.9). Catalysed by UTP--glucose-1-phosphate uridylyltransferase: BWI17_22145.
* UDP-glucose => UDP-glucuronate. UDP-glucose + H2O + 2 NAD+ <=> UDP-glucuronate + 2 NADH + 2 H+ (R00286, EC 1.1.1.22). Catalysed by UDPglucose 6-dehydrogenase: BWI17_13700.
* L-Gulonate => L-Gulono-1,4-lactone. L-Gulono-1,4-lactone + H2O <=> L-Gulonate (R02933, EC 3.1.1.17). Catalysed by gluconolactonase: BWI17_00190, BWI17_07350, BWI17_21115.
* Thiamin monophosphate => Thiamine. Thiamin monophosphate + H2O <=> Thiamine + Orthophosphate (R02135, EC 3.1.3.1). Catalysed by alkaline phosphatase: BWI17_07165.
* (2R)-O-Phospho-3-sulfolactate => (2R)-3-Sulfolactate. (2R)-O-Phospho-3-sulfolactate + H2O <=> (2R)-3-Sulfolactate + Orthophosphate (R05789, EC 3.1.3.71). Catalysed by 2-phosphosulfolactate phosphatase: BWI17_04585.
* Iminoaspartate => Quinolinate. Quinolinate + 2 H2O + Orthophosphate <=> Iminoaspartate + Glycerone phosphate (R04292, EC 2.5.1.72). Catalysed by quinolinate synthase: BWI17_00310.
* 3-Aminopropanal => beta-Alanine. 3-Aminopropanal + NAD+ + H2O <=> beta-Alanine + NADH + H+ (R00904, EC 1.2.1.3). Catalysed by aldehyde dehydrogenase (NAD+): BWI17_15565.
* 8-Amino-7-(carboxyamino)nonanoate => Dethiobiotin. 8-Amino-7-(carboxyamino)nonanoate + ATP <=> Dethiobiotin + ADP + Orthophosphate (R12934, EC 6.3.3.3). Catalysed by dethiobiotin synthetase: BWI17_01285.
* Chorismate => 4-Amino-4-deoxychorismate. Chorismate + L-Glutamine <=> 4-Amino-4-deoxychorismate + L-Glutamate (R01716, EC 2.6.1.85). Catalysed by para-aminobenzoate synthetase component I: BWI17_17465.
* 4-Amino-4-deoxychorismate => 4-Aminobenzoate. 4-Amino-4-deoxychorismate <=> 4-Aminobenzoate + Pyruvate (R05553, EC 4.1.3.38). Catalysed by 4-amino-4-deoxychorismate lyase: BWI17_15900.
* Phylloquinone => Phylloquinol. Phylloquinone + NADH + H+ <=> Phylloquinol + NAD+ (R03816, EC 1.6.5.2). Catalysed by NAD(P)H dehydrogenase (quinone): BWI17_10790.
* Heme => Heme O. Heme + H2O + trans,trans-Farnesyl diphosphate <=> Heme O + Diphosphate (R07411, EC 2.5.1.141). Catalysed by heme o synthase: BWI17_03355.
* Heme O => Heme A. Heme O + H2O + 2 Acceptor <=> Heme A + 2 Reduced acceptor (R07412, EC 1.17.99.9). Catalysed by heme a synthase: BWI17_20945.
* GTP => 7,8-Dihydroneopterin 3'-triphosphate. GTP + H2O <=> 7,8-Dihydroneopterin 3'-triphosphate + Formate (R00424, EC 3.5.4.16). Catalysed by GTP cyclohydrolase IA: BWI17_15770; GTP cyclohydrolase IB: BWI17_08510.
* 7,8-Dihydroneopterin 3'-triphosphate => 6-Pyruvoyltetrahydropterin. 7,8-Dihydroneopterin 3'-triphosphate <=> 6-Pyruvoyltetrahydropterin + Triphosphate (R04286, EC 4.2.3.12). Catalysed by 6-pyruvoyltetrahydropterin/6-carboxytetrahydropterin synthase: BWI17_02710.
* 4-Methyl-5-(2-phosphooxyethyl)thiazole + 4-Amino-5-hydroxymethyl-2-methylpyrimidine diphosphate => Thiamin monophosphate. 4-Amino-5-hydroxymethyl-2-methylpyrimidine diphosphate + 4-Methyl-5-(2-phosphooxyethyl)thiazole <=> Diphosphate + Thiamin monophosphate (R03223, EC 2.5.1.3). Catalysed by thiamine-phosphate pyrophosphorylase: BWI17_05110.
* Menaquinone => Menaquinol. Menaquinone + H+ + NADH <=> Menaquinol + NAD+ (R02964, EC 1.6.5.2). Catalysed by NAD(P)H dehydrogenase (quinone): BWI17_10790.
* NAD+ => NADP+. ATP + NAD+ <=> ADP + NADP+ (R00104, EC 2.7.1.23). Catalysed by NAD+ kinase: BWI17_18980.
* Dihydrofolate <=> Folate. Dihydrofolate + NAD+ <=> Folate + NADH + H+ (R02235, EC 1.5.1.3). Catalysed by dihydrofolate reductase: BWI17_20170.
* Folate => Tetrahydrofolate. Tetrahydrofolate + 2 NAD+ <=> Folate + 2 NADH + 2 H+ (R00937, EC 1.5.1.3). Catalysed by dihydrofolate reductase: BWI17_20170.
* Tetrahydrofolate <=> THF-L-glutamate. ATP + Tetrahydrofolate + L-Glutamate <=> ADP + Orthophosphate + THF-L-glutamate (R00942, EC 6.3.2.17). Catalysed by dihydrofolate synthase / folylpolyglutamate synthase: BWI17_19080.
* Folate => Tetrahydrofolate. Tetrahydrofolate + 2 NADP+ <=> Folate + 2 NADPH + 2 H+ (R00940, EC 1.5.1.3). Catalysed by dihydrofolate reductase: BWI17_20170.
* Dihydrofolate <=> Folate. Dihydrofolate + NADP+ <=> Folate + NADPH + H+ (R02236, EC 1.5.1.3). Catalysed by dihydrofolate reductase: BWI17_20170.
* UDP-glucuronate <=> UDP-D-galacturonate (R01385, EC 5.1.3.6). Catalysed by UDP-glucuronate 4-epimerase: BWI17_12805.
* 4-Amino-5-hydroxymethyl-2-methylpyrimidine => 4-Amino-2-methyl-5-(phosphooxymethyl)pyrimidine. ATP + 4-Amino-5-hydroxymethyl-2-methylpyrimidine <=> ADP + 4-Amino-2-methyl-5-(phosphooxymethyl)pyrimidine (R03471, EC 2.7.1.49). Catalysed by hydroxymethylpyrimidine/phosphomethylpyrimidine kinase: BWI17_05105.
* Enzyme N6-(dihydrolipoyl)lysine <=> Enzyme N6-(lipoyl)lysine. Enzyme N6-(dihydrolipoyl)lysine + NAD+ <=> Enzyme N6-(lipoyl)lysine + NADH + H+ (R07618, EC 1.8.1.4). Catalysed by dihydrolipoyl dehydrogenase: BWI17_17500, BWI17_18835, BWI17_19775.
* L-Methionine => S-Adenosyl-L-methionine. Orthophosphate + Diphosphate + S-Adenosyl-L-methionine <=> ATP + L-Methionine + H2O (R00177, EC 2.5.1.6). Catalysed by S-adenosylmethionine synthetase: BWI17_09135.
* Cob(I)alamin => Cobamide coenzyme. ATP + Cob(I)alamin <=> Triphosphate + Cobamide coenzyme (R01492, EC 2.5.1.17). Catalysed by cob(I)alamin adenosyltransferase: BWI17_12680.
* Biopterin => Tetrahydrobiopterin. Tetrahydrobiopterin + 2 NADP+ <=> Biopterin + 2 NADPH + 2 H+ (R01812, EC 1.5.1.33). Catalysed by pteridine reductase: BWI17_09205.
* 3-(4-Hydroxyphenyl)pyruvate => Homogentisate. 3-(4-Hydroxyphenyl)pyruvate + Oxygen <=> Homogentisate + CO2 (R02521, EC 1.13.11.27). Catalysed by 4-hydroxyphenylpyruvate dioxygenase: BWI17_06750, BWI17_09655.
* L-Cysteine => [Enzyme]-S-sulfanylcysteine. [Enzyme]-cysteine + L-Cysteine <=> [Enzyme]-S-sulfanylcysteine + L-Alanine (R07460, EC 2.8.1.7). Catalysed by cysteine desulfurase: BWI17_20585.
* Biopterin => 7,8-Dihydrobiopterin. 7,8-Dihydrobiopterin + NADP+ <=> Biopterin + NADPH + H+ (R12644, EC 1.5.1.33). Catalysed by pteridine reductase: BWI17_09205.
* 7,8-Dihydrobiopterin => Tetrahydrobiopterin. Tetrahydrobiopterin + NADP+ <=> 7,8-Dihydrobiopterin + NADPH + H+ (R11765, EC 1.5.1.3, 1.5.1.33). Catalysed by dihydrofolate reductase: BWI17_20170; pteridine reductase: BWI17_09205.
* THF-polyglutamate <=> THF-polyglutamate. ATP + THF-polyglutamate(n) + L-Glutamate <=> ADP + Orthophosphate + THF-polyglutamate(n+1) (R04241, EC 6.3.2.17). Catalysed by dihydrofolate synthase / folylpolyglutamate synthase: BWI17_19080.

Modules complete in this genome:
* Tetrahydrofolate biosynthesis, GTP => THF (M00126)
* Adenine ribonucleotide biosynthesis, IMP => ADP,ATP (M00049)
* Pyrimidine ribonucleotide biosynthesis, UMP => UDP/UTP,CDP/CTP (M00052)
* C1-unit interconversion, prokaryotes (M00140)
* Glutathione biosynthesis, glutamate => glutathione (M00118)
* Coenzyme A biosynthesis, pantothenate => CoA (M00120)
* Heme biosynthesis, plants and bacteria, glutamate => heme (M00121)
* Biotin biosynthesis, pimeloyl-ACP/CoA => biotin (M00123)
* Pimeloyl-ACP biosynthesis, BioC-BioH pathway, malonyl-ACP => pimeloyl-ACP (M00572)
* Lipoic acid biosynthesis, plants and bacteria, octanoyl-ACP => dihydrolipoyl-E2/H (M00881)
* Molybdenum cofactor biosynthesis, GTP => molybdenum cofactor (M00880)
